862515.4 (emmamglass/ProbioticsAndWomensHealth): Pantothenate and CoA biosynthesis
Organism: Hoylesella marshii DSM 16973 = JCM 13450
11 reactions and 8 genes.
The model file names no subsystems; reactions are grouped by the subsystem or pathway that their identifiers have in BiGG, VMH, KEGG or MetaCyc, so a group may be only a fragment of its pathway.
The model names genes by KEGG entries, such as peo:AS203_06715. These are probably homologs, not this organism's own genes.

reaction | equation | compartment | EC | gene rule | PMID
rxn30578_c: 3-CH3-2-OXOBUTANOATE-OH-CH3-XFER-RXN | H2O + 3-Methyl-2-oxobutanoate + 5-10-Methylenetetrahydrofolate <=> 2-Dehydropantoate + Tetrahydrofolate | cytosol | 2.1.2.11 | peo:AS203_06715 | -
rxn37906_c: (R)-Pantoate:NADP+ 2-oxidoreductase | Pantoate + NADP <=> NADPH + H+ + 2-Dehydropantoate | cytosol | 1.1.1.169 | sdz:Asd1617_00381 | -
rxn06023_c: CoA:apo-[acyl-carrier-protein] pantetheinephosphotransferase | apo-ACP + CoA <=> Adenosine 3-5-bisphosphate + ACP | cytosol | 2.7.8.-, 2.7.8.7 | pdt:Prede_0424 | -
rxn02128_c: ATP:pantothenate 4'-phosphotransferase | Pantetheine + ATP <=> Phosphopantetheine + ADP + H+ | cytosol | 2.7.1.33, 2.7.1.34 | peo:AS203_01615 | -
rxn32643_c: Pantetheine-Phosphate Adenylyltransferase | Phosphopantetheine + ATP => PPi + Dephospho-CoA | cytosol | 2.7.7.3 | peo:AS203_12010 | -
rxn33067_c: Dephospho-Coa Kinase | Dephospho-CoA + ATP => ADP + CoA + H+ | cytosol | 2.7.1.24 | pdt:Prede_1602 or pmz:HMPREF0659_A6028 | -
rxn03047_c: ATP:pantothenate 4'-phosphotransferase | N-Pantothenoylcysteine + ATP <=> (R)-4'-Phosphopantothenoyl-L-cysteine + ADP + H+ | cytosol | 2.7.1.33 | peo:AS203_01615 | -
rxn02341_c: N-[(R)-4'-Phosphopantothenoyl]-L-cysteine carboxy-lyase | (R)-4'-Phosphopantothenoyl-L-cysteine + H+ => CO2 + Phosphopantetheine | cytosol | 4.1.1.36 | poc:NCTC13071_01806 | -
R03018_c: ATP:pantothenate 4-phosphotransferase | PAN [extracellular] + H2O [cytosol] + ATP [cytosol] => ADP [cytosol] + Phosphate [cytosol] + H+ [cytosol] + PAN [cytosol] | several | - | - | -
rxn12510_c: ATP:pantothenate 4'-phosphotransferase | PAN + ATP <=> 4-phosphopantothenate + ADP + H+ | cytosol | 2.7.1.33 | peo:AS203_01615 | -
rxn09177_c: (R)-4'-Phosphopantothenate:L-Cysteine Ligase | 4-phosphopantothenate + CTP + L-Cysteine => PPi + CMP + 2 H+ + (R)-4'-Phosphopantothenoyl-L-cysteine | cytosol | 6.3.2.5 | poc:NCTC13071_01806 | -